One subsystem of NceranaePA08_1199 (maureencarey/paradigm), a genome-scale metabolic model of an organism or community that the file does not name: 8 reactions and 8 genes.
The model file names no subsystems; reactions are grouped by the subsystem or pathway that their identifiers have in BiGG, VMH, KEGG or MetaCyc, so a group may be only a fragment of its pathway.

1. Thioredoxin reductase (NADPH), EC 1.8.1.9, 1.6.4.5
   H+ + NADPH + Oxidized thioredoxin => NADP+ + Reduced thioredoxin  (cytoplasm)
   Genes: AAJ76_5800012528-t41_1-p1
   KEGG R02016; MetaNetX MNXR104766

2. Glycerol-3-phosphate dehydrogenase (menaquinone-8)
   Glycerol 3-phosphate + Menaquinone 8 => Dihydroxyacetone phosphate + Menaquinol 8  (cytoplasm)
   Genes: AAJ76_700021646-t41_1-p1
   Rhea 29226, 29225; MetaNetX MNXR99881

3. Glycerol-3-phosphate dehydrogenase (ubiquinone-8)
   Glycerol 3-phosphate + Ubiquinone-8 => Dihydroxyacetone phosphate + Ubiquinol-8  (cytoplasm)
   Genes: AAJ76_700021646-t41_1-p1
   Rhea 28752, 28754; MetaNetX MNXR99880

4. Calcium transport via ABC system, EC 3.6.3.8
   ATP [cytoplasm] + Calcium [extracellular] + H2O [cytoplasm] => ADP [cytoplasm] + Calcium [cytoplasm] + H+ [cytoplasm] + Phosphate [cytoplasm]
   Genes: AAJ76_3500034361-t41_1-p1
   Rhea 18108, 18107; MetaNetX MNXR96434

5. Glycerol-3-phosphate dehydrogenase (demethylmenaquinone-8), EC 1.1.99.5
   2-Demethylmenaquinone 8 + Glycerol 3-phosphate => 2-Demethylmenaquinol 8 + Dihydroxyacetone phosphate  (cytoplasm)
   Genes: AAJ76_700021646-t41_1-p1
   MetaNetX MNXR99882

6. ATP synthase (four protons for one ATP), EC 3.6.3.14
   ADP [cytoplasm] + 4 H+ [extracellular] + Phosphate [cytoplasm] => ATP [cytoplasm] + H2O [cytoplasm] + 3 H+ [cytoplasm]
   Genes: (AAJ76_1600056373-t41_1-p1 and AAJ76_2200050809-t41_1-p1 and AAJ76_4700027584-t41_1-p1 and AAJ76_700039738-t41_1-p1) or (AAJ76_1600056373-t41_1-p1 and AAJ76_2200050809-t41_1-p1 and AAJ76_700039738-t41_1-p1) or (AAJ76_1600056373-t41_1-p1 and AAJ76_4700027584-t41_1-p1 and AAJ76_700039738-t41_1-p1) or (AAJ76_1600056373-t41_1-p1 and AAJ76_700039738-t41_1-p1) or AAJ76_700039738-t41_1-p1
   MetaNetX MNXR96136

7. Inorganic diphosphatase, EC 3.6.1.1
   H2O + Diphosphate => 2 Phosphate  (cytoplasm)
   Genes: AAJ76_900075697-t41_1-p1
   Rhea 24578, 24576; KEGG R00004; MetaNetX MNXR100808

8. Inorganic pyrophosphatase, EC 3.6.1.1
   H2O + Diphosphate => 2 Phosphate  (cytoplasm)
   Genes: AAJ76_900075697-t41_1-p1
   Rhea 24578, 24576; KEGG R00004; MetaNetX MNXR100808

Genes: AAJ76_5800012528-t41_1-p1, AAJ76_700021646-t41_1-p1, AAJ76_3500034361-t41_1-p1, AAJ76_1600056373-t41_1-p1, AAJ76_2200050809-t41_1-p1, AAJ76_4700027584-t41_1-p1, AAJ76_700039738-t41_1-p1, AAJ76_900075697-t41_1-p1

Subsystem: Oxidative Phosphorylation